SRR9220460.asm1 (Gibbons-Lab/2021_microbiome_course_data): Folate biosynthesis
Organism: an organism or community that the file does not name
3 reactions and 2 genes.
The model file names no subsystems; reactions are grouped by the subsystem or pathway that their identifiers have in BiGG, VMH, KEGG or MetaCyc, so a group may be only a fragment of its pathway.

1. DACL
   4-aminobenzoate-glutamate + H2O + H+ <=> 4-Aminobenzoate + D-Glutamate  (cytosol)

2. Dihydropteroate synthase (DHPS)
   2 Amino 4 hydroxy 6 hydroxymethyl 7 8 dihydropteridine + 4-Aminobenzoate => Dihydropteroate + H2O  (cytosol)
   Genes: k141_229_110
   MetaNetX MNXR142732

3. Dihydroneopterin aldolase (DHNPA_1)
   Dihydroneopterin => 2 Amino 4 hydroxy 6 hydroxymethyl 7 8 dihydropteridine + Glycolaldehyde  (cytosol)
   Genes: k141_229_109
   MetaNetX MNXR138235